One subsystem of 1912894.3 (emmamglass/ProbioticsAndWomensHealth), a genome-scale metabolic model of Bacteroides ovatus: 19 reactions and 35 genes.
The model file names no subsystems; reactions are grouped by the subsystem or pathway that their identifiers have in BiGG, VMH, KEGG or MetaCyc, so a group may be only a fragment of its pathway.
Gene identifiers with a prefix, such as lbi:LEPBI_I2554, appear to be sequence matches in KEGG and can belong to other species.

1. Phsophatidyl-L-serine carboxy-lyase, EC 4.1.1.65
   ps_BS + H+ ⇌ CO2 + Phosphatidylethanolamine  (cytosol)
   Genes: lbi:LEPBI_I2554 or boa:Bovatus_02295

2. S-Adenosyl-L-methionine:phosphatidylethanolamine N-methyltransferase, EC 2.1.1.17
   S-Adenosyl-L-methionine + Phosphatidylethanolamine ⇌ Phosphatidyl-N-methylethanolamine + S-Adenosyl-homocysteine + H+  (cytosol)
   Genes: mesp:C1M53_08575

3. S-Adenosyl-L-Methionine:Phosphatidyl-N-Dimethylethanolamine N-Methyltransferase, EC 2.1.1.71
   Phosphatidyl-N-dimethylethanolamine + S-Adenosyl-L-methionine ⇌ Lecithin + S-Adenosyl-homocysteine + H+  (cytosol)
   Genes: mesp:C1M53_08575

4. Phosphatidyl-N-Methylethanolamine N-Methyltransferase, EC 2.1.1.71
   S-Adenosyl-L-methionine + Phosphatidyl-N-methylethanolamine ⇌ S-Adenosyl-homocysteine + H+ + Phosphatidyl-N-dimethylethanolamine  (cytosol)
   Genes: mesp:C1M53_08575

5. Phosphatidylcholine phosphatidohydrolase, EC 3.1.4.4
   H2O + Lecithin ⇌ H+ + Choline + 1,2-diacyl-sn-glycerol 3-phosphate  (cytosol)
   Genes: prb:X636_23710 or dex:HWD60_04795

6. Phosphatidylethanolamine phosphatidohydrolase, EC 3.1.4.4
   H2O + Phosphatidylethanolamine ⇌ 1,2-diacyl-sn-glycerol 3-phosphate + H+ + Aminoethanol  (cytosol)
   Genes: prb:X636_23710 or dex:HWD60_04795

7. CTP:phosphatidate cytidyltransferase, EC 2.7.7.41
   CTP + 1,2-diacyl-sn-glycerol 3-phosphate ⇌ CDP-diacylglycerol + PPi  (cytosol)
   Genes: boa:Bovatus_04290 or boa:Bovatus_04683

8. CDPdiacylglycerol:sn-glycerol-3-phosphate 3-phosphatidyltransferase, EC 2.7.8.5
   Glycerol-3-phosphate + CDP-diacylglycerol ⇌ CMP + H+ + Phosphatidylglycerophosphate  (cytosol)
   Genes: ret:RHE_PB00101 or boa:Bovatus_01605

9. Phosphatidylglycerophosphate phosphohydrolase, EC 3.1.3.27
   Phosphatidylglycerophosphate + H2O ⇌ Phosphate + Phosphatidylglycerol  (cytosol)
   Genes: pit:PIN17_A0288 or boa:Bovatus_01607

10. cardiolipin synthase, EC 2.7.8.-
   2 Phosphatidylglycerol ⇌ Cardiolipin + Glycerol  (cytosol)
   Genes: xph:XppCFBP6546_13635 or boa:Bovatus_02075 or abas:ACPOL_6827 or eda:GWR55_14950 or bxy:BXY_30980

11. L-2-Lysophosphatidylethanolamine aldehydohydrolase, EC 3.1.1.5
   L-1-Lysophosphatidylethanolamine + H2O ⇌ Carboxylic acid + H+ + Glycerophosphoethanolamine  (cytosol)
   Genes: aym:YM304_37040 or dal:Dalk_2094

12. 1-Acyl-sn-glycero-3-phosphoethanolamine aldehydohydrolase, EC 3.1.1.5
   L-2-Lysophosphatidylethanolamine + H2O ⇌ Carboxylic acid + H+ + Glycerophosphoethanolamine  (cytosol)
   Genes: aym:YM304_37040 or dal:Dalk_2094

13. 2-Lysophosphatidylcholine Acylhydrolase, EC 3.1.1.5
   2-Lysolecithin + H2O ⇌ Carboxylic acid + H+ + Glycerophosphocholine  (cytosol)
   Genes: aym:YM304_37040 or dal:Dalk_2094

14. Sn-Glycero-3-Phosphocholine Glycerophosphohydrolase, EC 3.1.4.2, 3.1.4.46
   Glycerophosphocholine + H2O → Choline + H+ + Glycerol-3-phosphate  (cytosol)
   Genes: btho:Btheta7330_01622 or ash:AL1_25590 or rsi:Runsl_2747 or euz:DVS28_a5011 or boa:Bovatus_03396 or bxy:BXY_18940 or boa:Bovatus_04960 or arf:AR1Y2_2897 or boa:Bovatus_00089 or boa:Bovatus_04962 or boa:Bovatus_03411 or boa:Bovatus_03397 or boa:Bovatus_03417 or boa:Bovatus_01198 or bxy:BXY_18880

15. RXN-6841, EC 1.1.5.3, 1.1.99.5
   FAD + Glycerol-3-phosphate ⇌ Glycerone-phosphate + FADH2  (cytosol)
   Genes: mgi:Mflv_4821

16. 1.1.1.8-RXN, EC 1.1.1.94
   NAD + Glycerol-3-phosphate ⇌ NADH + H+ + Glycerone-phosphate  (cytosol)
   Genes: boa:Bovatus_02187

17. Glycerol-3-Phosphate Dehydrogenase (Nad(P)+)-(Nadp), EC 1.1.1.94
   NADP + Glycerol-3-phosphate ⇌ NADPH + H+ + Glycerone-phosphate  (cytosol)
   Genes: boa:Bovatus_02187

18. 2-Acyl-sn-glycero-3-phosphocholine acylhydrolase, EC 3.1.1.5
   3-Lysolecithin + H2O ⇌ Fatty acid + H+ + Glycerophosphocholine  (cytosol)
   Genes: aym:YM304_37040 or dal:Dalk_2094

19. Glycerophosphodiester phosphodiesterase (Glycerophosphoethanolamine), EC 3.1.4.2, 3.1.4.46
   Glycerophosphoethanolamine + H2O → Glycerol-3-phosphate + Aminoethanol + H+  (cytosol)
   Genes: btho:Btheta7330_01622 or ash:AL1_25590 or rsi:Runsl_2747 or euz:DVS28_a5011 or boa:Bovatus_03396 or bxy:BXY_18940 or boa:Bovatus_04960 or arf:AR1Y2_2897 or boa:Bovatus_00089 or boa:Bovatus_04962 or boa:Bovatus_03411 or boa:Bovatus_03397 or boa:Bovatus_03417 or boa:Bovatus_01198 or bxy:BXY_18880

Subsystem: Glycerophospholipid metabolism